Glyoxylate and dicarboxylate metabolism in Slackia isoflavoniconvertens
Subsystem of 572010.4 (emmamglass/ProbioticsAndWomensHealth), a genome-scale metabolic model of Slackia isoflavoniconvertens. It holds 5 reactions and 8 genes.
The model file names no subsystems; reactions are grouped by the subsystem or pathway that their identifiers have in BiGG, VMH, KEGG or MetaCyc, so a group may be only a fragment of its pathway.
The model names genes by KEGG entries, such as ols:Olsu_1397. These are probably homologs, not this organism's own genes.

1. 1,2-Ethanediol:Nad+ Oxidoreductase, EC 1.1.1.77
   1,2-Ethanediol + NAD <-> Glycolaldehyde + NADH + H+  (cytosol)
   Genes: ols:Olsu_1397

2. Phosphoglycolate Phosphatase, Glyoxysomal, EC 3.1.3.18
   2-Phosphoglycolate + H2O -> Glycolate + Phosphate  (cytosol)
   Genes: shi:Shel_00150 or otr:OTERR_25100

3. (S)-2-Hydroxy-Acid Oxidase, EC 1.1.3.15
   O2 + Glycolate -> Glyoxalate + H2O2  (cytosol)
   Genes: ddt:AAY81_08990

4. Formyltetrahydrofolate Hydrolase, EC 3.5.1.10
   H2O + 10-Formyltetrahydrofolate <-> Formate + H+ + Tetrahydrofolate  (cytosol)
   Genes: hje:HacjB3_04890

5. Nad+ Oxidoreductase, EC 1.17.1.9, 1.2.1.2
   NAD + Formate -> NADH + CO2  (cytosol)
   Genes: ele:Elen_2249 or nik:F5I99_06030 or ade:Adeh_2087